One subsystem of Carnobacterium_maltaromaticum_S44_bc39__testmultiplegenomes.RAST.fbamodel (TheMEMOLab/SalmonMicrobialGenomeAtlas_SMGA), a genome-scale metabolic model of Carnobacterium maltaromaticum: 6 reactions and 9 genes.
The model file names no subsystems; reactions are grouped by the subsystem or pathway that their identifiers have in BiGG, VMH, KEGG or MetaCyc, so a group may be only a fragment of its pathway.

reaction | equation | compartment | EC | gene rule | PMID
1D myo Inositol 1 phosphate phosphohydrolase | H2O + Inositol 1-phosphate => Phosphate + L-Inositol | cytosol_0 | 3.1.3.25 | Carnobacterium_maltaromaticum_S44_bc39__testmultiplegenomes.RAST.CDS.1617 | -
ATP:5-dehydro-2-deoxy-D-gluconate 6-phosphotransferase | ATP + 5-Dehydro-2-deoxy-D-gluconate => ADP + H+ + DKHP | cytosol_0 | 2.7.1.92 | Carnobacterium_maltaromaticum_S44_bc39__testmultiplegenomes.RAST.CDS.2654 or Carnobacterium_maltaromaticum_S44_bc39__testmultiplegenomes.RAST.CDS.2653 | -
2 Deoxy 5 keto D gluconic acid 6 phosphate Dihydroxyacetone phosphate lyase | DKHP <=> Glycerone-phosphate + 3-Oxopropanoate | cytosol_0 | 4.1.2.29 | Carnobacterium_maltaromaticum_S44_bc39__testmultiplegenomes.RAST.CDS.2646 | -
5 Deoxy glucuranate isomerase | 5-Deoxy glucuronic acid <=> DKH | cytosol_0 | 5.3.1.- | Carnobacterium_maltaromaticum_S44_bc39__testmultiplegenomes.RAST.CDS.2656 or Carnobacterium_maltaromaticum_S44_bc39__testmultiplegenomes.RAST.CDS.2655 | -
1D myo Inositol 4 phosphate phosphohydrolase | H2O + Inositol 4-phosphate => Phosphate + L-Inositol | cytosol_0 | 3.1.3.25 | Carnobacterium_maltaromaticum_S44_bc39__testmultiplegenomes.RAST.CDS.1617 | -
2,4,6/3,5-Pentahydroxycyclohexanone hydro-lyase | 2-Inosose => H2O + DKDI | cytosol_0 | 4.2.1.44 | Carnobacterium_maltaromaticum_S44_bc39__testmultiplegenomes.RAST.CDS.2649 or Carnobacterium_maltaromaticum_S44_bc39__testmultiplegenomes.RAST.CDS.866 or Carnobacterium_maltaromaticum_S44_bc39__testmultiplegenomes.RAST.CDS.867 | -

Genes: Carnobacterium_maltaromaticum_S44_bc39__testmultiplegenomes.RAST.CDS.1617, Carnobacterium_maltaromaticum_S44_bc39__testmultiplegenomes.RAST.CDS.2654, Carnobacterium_maltaromaticum_S44_bc39__testmultiplegenomes.RAST.CDS.2653, Carnobacterium_maltaromaticum_S44_bc39__testmultiplegenomes.RAST.CDS.2646, Carnobacterium_maltaromaticum_S44_bc39__testmultiplegenomes.RAST.CDS.2656, Carnobacterium_maltaromaticum_S44_bc39__testmultiplegenomes.RAST.CDS.2655, Carnobacterium_maltaromaticum_S44_bc39__testmultiplegenomes.RAST.CDS.2649, Carnobacterium_maltaromaticum_S44_bc39__testmultiplegenomes.RAST.CDS.866, Carnobacterium_maltaromaticum_S44_bc39__testmultiplegenomes.RAST.CDS.867

Subsystem: Inositol phosphate metabolism